One subsystem of MAG4 (Sahak212/metabolic_models), a genome-scale metabolic model of an organism or community that the file does not name: 8 reactions and 14 genes.

- H2O + L-Glutamine -> NH3 + L-Glutamate in the cytosol. L-Glutamine amidohydrolase (EC 6.3.5.5, 2.7.2.9), encoded by contig_2_811973_812536 and contig_2_200545_201252 and (contig_4_291678_288631 or contig_4_334090_337305) and contig_4_292738_291692 and contig_4_1070408_1069815 and contig_4_188156_188932.
- L-Glutamate + Acetyl-CoA -> H+ + CoA + N-Acetyl-L-glutamate in the cytosol. Acetyl-CoA:L-glutamate N-acetyltransferase (EC 2.3.1.1), encoded by contig_6_9889_8756.
- ATP + N-Acetyl-L-glutamate <-> ADP + n-acetylglutamyl-phosphate in the cytosol. ATP:N-acetyl-L-glutamate 5-phosphotransferase (EC 2.7.2.8), encoded by contig_6_8430_7549.
- Phosphate + NADP + 2-Acetamido-5-oxopentanoate <-> H+ + NADPH + n-acetylglutamyl-phosphate in the cytosol. N-acetyl-L-glutamate-5-semialdehyde:NADP+ 5-oxidoreductase (phosphrylating) (EC 1.2.1.38), encoded by contig_6_11250_10258.
- H2O + 2 ATP + L-Glutamine + H2CO3 -> Phosphate + 2 H+ + 2 ADP + L-Glutamate + Carbamoylphosphate in the cytosol. hydrogen-carbonate:L-glutamine amido-ligase (ADP-forming, carbamate-phosphorylating) (EC 6.3.5.5, 2.7.2.9), encoded by (contig_4_291678_288631 or contig_4_334090_337305) and contig_4_292738_291692.
- ATP + L-Aspartate + Citrulline -> PPi + 2 H+ + AMP + L-Argininosuccinate in the cytosol. L-Citrulline:L-aspartate ligase (AMP-forming) (EC 6.3.4.5), encoded by contig_4_16378_15635 or contig_4_15288_14062 or contig_6_4946_3762.
- L-Argininosuccinate <-> L-Arginine + Fumarate in the cytosol. 2-(Nomega-L-arginino)succinate arginine-lyase (fumarate-forming) (EC 4.3.2.1), encoded by contig_5_18028_16661.
- NH3 + 2 ATP + H2CO3 -> Phosphate + 2 H+ + 2 ADP + Carbamoylphosphate in the cytosol. rxn07456 (EC 6.3.5.5, 2.7.2.9), encoded by (contig_4_291678_288631 or contig_4_334090_337305) and contig_4_292738_291692.

Subsystem: L-arginine biosynthesis III (via N-acetyl-L-citrulline)